KBase model GCF_000017245.1: Transport, Inner Membrane
Organism: Actinobacillus succinogenes 130Z
39 reactions and 71 genes.
The model file names no subsystems; reactions are grouped by the subsystem or pathway that their identifiers have in BiGG, VMH, KEGG or MetaCyc, so a group may be only a fragment of its pathway.

- H2O [cytosol] + ATP [cytosol] + Galactose [extracellular space] => ADP [cytosol] + Phosphate [cytosol] + H+ [cytosol] + Galactose [cytosol]. D-galactose transport via ABC system, encoded by ASUC_RS09825 and ASUC_RS09835 and ASUC_RS09830.
- H2O [cytosol] + ATP [cytosol] + Xylose [extracellular space] => ADP [cytosol] + Phosphate [cytosol] + H+ [cytosol] + Xylose [cytosol]. D-xylose transport via ABC system, encoded by ASUC_RS02565 and ASUC_RS02570 and ASUC_RS02575.
- H+ [extracellular space] + Xylose [extracellular space] <=> H+ [cytosol] + Xylose [cytosol]. D-xylose transport in via proton symport, encoded by ASUC_RS00695 or ASUC_RS02555.
- H2O [cytosol] + ATP [cytosol] + Cbl [extracellular space] => ADP [cytosol] + Phosphate [cytosol] + H+ [cytosol] + Cbl [cytosol]. Cob(1)alamin transport via ABC system (EC 3.6.3.33), encoded by ASUC_RS05290.
- Phosphoenolpyruvate [cytosol] + GLUM [extracellular space] <=> Pyruvate [cytosol] + D-Glucosamine phosphate [cytosol]. D-glucosamine transport via PEP:Pyr PTS, encoded by ASUC_RS05160.
- Phosphoenolpyruvate [cytosol] + D-Fructose [extracellular space] <=> Pyruvate [cytosol] + D-fructose-1-phosphate [cytosol]. D-fructose transport via PEP:Pyr PTS, encoded by ASUC_RS05160 and ASUC_RS00460 and ASUC_RS00470 and ASUC_RS03050.
- Phosphoenolpyruvate [cytosol] + D-Mannitol [extracellular space] <=> Pyruvate [cytosol] + D-mannitol-1-phosphate [cytosol]. mannitol transport via PEP:Pyr PTS, encoded by ASUC_RS02355 and ASUC_RS05160.
- Phosphoenolpyruvate [cytosol] + Maltose [extracellular space] <=> Pyruvate [cytosol] + maltose-6-phosphate [cytosol]. maltose transport via PEP:Pyr PTS, encoded by ASUC_RS01695 or ASUC_RS05160.
- Phosphoenolpyruvate [cytosol] + Sucrose [extracellular space] <=> Pyruvate [cytosol] + 6-Phosphosucrose [cytosol]. sucrose transport via PEP:Pyr PTS, encoded by ASUC_RS05160 and ASUC_RS04745.
- Phosphoenolpyruvate [cytosol] + Dulcose [extracellular space] <=> Pyruvate [cytosol] + Galactitol 1-phosphate [cytosol]. Galactitol transport via PEP:Pyr PTS, encoded by ASUC_RS05160.
- Phosphoenolpyruvate [cytosol] + N-Acetyl-D-glucosamine [extracellular space] <=> Pyruvate [cytosol] + N-Acetyl-D-glucosamine 6-phosphate [cytosol]. N-Acetyl-D-glucosamine transport via PEP:Pyr PTS, encoded by ASUC_RS05160 and ASUC_RS00690.
- Phosphoenolpyruvate [cytosol] + Ursin [extracellular space] <=> Pyruvate [cytosol] + Arbutin-6P [cytosol]. arbutin transport via PEP:Pyr PTS, encoded by ASUC_RS05055 and ASUC_RS05160.
- Phosphoenolpyruvate [cytosol] + Sorbitol [extracellular space] <=> Pyruvate [cytosol] + Sorbitol 6-phosphate [cytosol]. D-sorbitol transport via PEP:Pyr PTS, encoded by ASUC_RS02260 and ASUC_RS05160 and ASUC_RS02255 and ASUC_RS02265.
- Phosphoenolpyruvate [cytosol] + D-Mannose [extracellular space] <=> Pyruvate [cytosol] + D-mannose-6-phosphate [cytosol]. D-mannose transport via PEP:Pyr PTS, encoded by (ASUC_RS01525 and ASUC_RS04860) or (ASUC_RS04870 and ASUC_RS05160 and ASUC_RS04865 and ASUC_RS01515 and ASUC_RS03060 and ASUC_RS01520).
- D-Glucose [extracellular space] + Phosphoenolpyruvate [cytosol] <=> Pyruvate [cytosol] + D-glucose-6-phosphate [cytosol]. D-glucose transport via PEP:Pyr PTS, encoded by ASUC_RS05165 or (ASUC_RS05165 and ASUC_RS05160).
- Phosphoenolpyruvate [cytosol] + TRHL [extracellular space] <=> Pyruvate [cytosol] + Trehalose 6-phosphate [cytosol]. trehalose transport via PEP:Pyr PTS, encoded by ASUC_RS05160.
- L-Glutamate [extracellular space] + Na+ [extracellular space] <=> L-Glutamate [cytosol] + Na+ [cytosol]. Na+/glutamate symport, encoded by ASUC_RS02340.
- Succinate [extracellular space] + 3 H+ [extracellular space] <=> Succinate [cytosol] + 3 H+ [cytosol]. Succintate transport via proton symport (3 H), encoded by ASUC_RS10335.
- L-Arginine [extracellular space] + Ornithine [cytosol] <=> L-Arginine [cytosol] + Ornithine [extracellular space]. arginine/ornithine antiporter, encoded by ASUC_RS07380.
- H2O [cytosol] + ATP [cytosol] + L-Methionine [extracellular space] => ADP [cytosol] + Phosphate [cytosol] + L-Methionine [cytosol] + H+ [cytosol]. nonpolar-amino-acid-transporting ATPase (EC 3.6.3.22), encoded by ASUC_RS00205 and ASUC_RS00200.
- H+ [extracellular space] + 2-keto-3-deoxygluconate [extracellular space] <=> H+ [cytosol] + 2-keto-3-deoxygluconate [cytosol]. 2-dehydro-3-deoxy-D-gluconate transport via proton symport, reversible, encoded by ASUC_RS08270 and ASUC_RS02320.
- H2O [cytosol] + ATP [cytosol] + Spermidine [extracellular space] => ADP [cytosol] + Phosphate [cytosol] + H+ [cytosol] + Spermidine [cytosol]. spermidine transport via ABC system (EC 3.6.3.31), encoded by ASUC_RS09025 and ASUC_RS09010 and ASUC_RS02245 and ASUC_RS09020 and ASUC_RS09015.
- PAN [extracellular space] + Na+ [extracellular space] <=> PAN [cytosol] + Na+ [cytosol]. Pantothenate sodium symporter, encoded by ASUC_RS03340.
- H2O [cytosol] + ATP [cytosol] + D-Methionine [extracellular space] => ADP [cytosol] + Phosphate [cytosol] + H+ [cytosol] + D-Methionine [cytosol]. D-methionine transport via ABC system (EC 7.4.2.j), encoded by ASUC_RS00205 and ASUC_RS00200.
- L-Aspartate [extracellular space] + 3 H+ [extracellular space] <=> L-Aspartate [cytosol] + 3 H+ [cytosol]. L-asparate transport via proton symport (3 H), encoded by ASUC_RS10335.
- H2O [cytosol] + ATP [cytosol] + Putrescine [extracellular space] => ADP [cytosol] + Phosphate [cytosol] + H+ [cytosol] + Putrescine [cytosol]. putrescine transport via ABC system (EC 3.6.3.31), encoded by ASUC_RS09025 and ASUC_RS09010 and ASUC_RS02245 and ASUC_RS09020 and ASUC_RS09015.
- H+ [extracellular space] + Phenylpropanoate [extracellular space] <=> H+ [cytosol] + Phenylpropanoate [cytosol]. 3-phenylpropionate transport via proton symport, reversible, encoded by ASUC_RS09130.
- H2O [cytosol] + ATP [cytosol] + L-Arabinose [extracellular space] => ADP [cytosol] + Phosphate [cytosol] + H+ [cytosol] + L-Arabinose [cytosol]. L-arabinose transport via ABC system, encoded by ASUC_RS02525 or ASUC_RS02530.
- H2O [cytosol] + ATP [cytosol] + Amylotriose [extracellular space] => ADP [cytosol] + Phosphate [cytosol] + H+ [cytosol] + Amylotriose [cytosol]. ATP phosphohydrolase (disaccharide-importing) (EC 3.6.3.18), encoded by ASUC_RS01695 or (ASUC_RS01685 and ASUC_RS01680 and ASUC_RS01670 and ASUC_RS01665 and ASUC_RS01675).
- H2O [cytosol] + ATP [cytosol] + Maltose [extracellular space] => ADP [cytosol] + Phosphate [cytosol] + H+ [cytosol] + Maltose [cytosol]. Maltose-ABC transport (EC 3.6.3.18, 3.6.3.19, 3.A.1.1.-), encoded by ASUC_RS01695 or ASUC_RS01685 or (ASUC_RS01670 and ASUC_RS01665 and ASUC_RS01675 and ASUC_RS01680).
- H+ [extracellular space] + D-Mucic acid [extracellular space] <=> H+ [cytosol] + D-Mucic acid [cytosol]. D-galactarte transport via proton symport, reversible (EC 2.A.3.1.-), encoded by ASUC_RS08215.
- Formate [extracellular space] + H+ [extracellular space] <=> Formate [cytosol] + H+ [cytosol]. formate transport in via proton symport, encoded by ASUC_RS01095.
- H2O [cytosol] + ATP [cytosol] + L-Arginine [extracellular space] => ADP [cytosol] + Phosphate [cytosol] + L-Arginine [cytosol] + H+ [cytosol]. ATP phosphohydrolase (polar-amino-acid-importing) (EC 3.6.3.21, 3.A.1.3.-), encoded by ASUC_RS03215 or ASUC_RS03225 or ASUC_RS03210.
- H2O [cytosol] + ATP [cytosol] + D-Ribose [extracellular space] => ADP [cytosol] + Phosphate [cytosol] + H+ [cytosol] + D-Ribose [cytosol]. monosaccharide-transporting ATPase (EC 3.6.3.17), encoded by ASUC_RS00445 and ASUC_RS01025 and ASUC_RS00920 and ASUC_RS01040 and ASUC_RS01030 and ASUC_RS00440 and ASUC_RS01035 and ASUC_RS00450 and ASUC_RS00925 and ASUC_RS00935.
- H2O [cytosol] + ATP [cytosol] + Maltohexaose [extracellular space] => ADP [cytosol] + Phosphate [cytosol] + H+ [cytosol] + Maltohexaose [cytosol]. maltohexaose transport via ABC system, encoded by ASUC_RS01695 or ASUC_RS01670 or ASUC_RS01665 or ASUC_RS01685 or (ASUC_RS01680 and ASUC_RS01675).
- H2O [cytosol] + ATP [cytosol] + L-Glutamine [extracellular space] => ADP [cytosol] + Phosphate [cytosol] + L-Glutamine [cytosol] + H+ [cytosol]. ATP phosphohydrolase (polar-amino-acid-importing) (EC 3.6.3.21, 7.4.2.1), encoded by ASUC_RS10090.
- H+ [extracellular space] + LACT [extracellular space] <=> H+ [cytosol] + LACT [cytosol]. Lactose transport via proton symport, encoded by ASUC_RS07285.
- H2O [cytosol] + ATP [cytosol] + Thiamin [extracellular space] => ADP [cytosol] + Phosphate [cytosol] + H+ [cytosol] + Thiamin [cytosol]. thiamine transport via ABC system (EC 7.6.2.p), encoded by ASUC_RS05940 and ASUC_RS05945 and ASUC_RS08885 and ASUC_RS05935.
- Mn2+ [extracellular space] + H+ [extracellular space] => Mn2+ [cytosol] + H+ [cytosol]. manganese transport in via proton symport (EC 2.A.55.-.-), no gene assigned.

Genes: ASUC_RS09825, ASUC_RS09835, ASUC_RS09830, ASUC_RS02565, ASUC_RS02570, ASUC_RS02575, ASUC_RS05290, ASUC_RS05160, ASUC_RS00460, ASUC_RS00470, ASUC_RS03050, ASUC_RS02340, ASUC_RS10335, ASUC_RS02355, ASUC_RS07380, ASUC_RS01695, ASUC_RS00205, ASUC_RS00200, ASUC_RS04745, ASUC_RS08270, ASUC_RS02320, ASUC_RS09025, ASUC_RS09010, ASUC_RS02245, ASUC_RS09020, ASUC_RS09015, ASUC_RS03340, ASUC_RS00695, ASUC_RS02555, ASUC_RS00690, ASUC_RS05055, ASUC_RS09130, ASUC_RS02525, ASUC_RS02530, ASUC_RS01685, ASUC_RS01680, ASUC_RS01670, ASUC_RS01665, ASUC_RS01675, ASUC_RS02260, ASUC_RS02255, ASUC_RS02265, ASUC_RS01525, ASUC_RS04860, ASUC_RS04870, ASUC_RS04865, ASUC_RS01515, ASUC_RS03060, ASUC_RS01520, ASUC_RS08215, ASUC_RS01095, ASUC_RS05165, ASUC_RS03215, ASUC_RS03225, ASUC_RS03210, ASUC_RS00445, ASUC_RS01025, ASUC_RS00920, ASUC_RS01040, ASUC_RS01030, ASUC_RS00440, ASUC_RS01035, ASUC_RS00450, ASUC_RS00925, ASUC_RS00935, ASUC_RS10090, ASUC_RS07285, ASUC_RS05940, ASUC_RS05945, ASUC_RS08885, ASUC_RS05935